# Pyruvate metabolism - Acinetobacter baumannii AB031
KEGG pathway abaa00620
Organism: Acinetobacter baumannii AB031 (Prokaryotes > Bacteria > other Gammaproteobacteria > Acinetobacter)
Genes are placed on KEGG's reference pathway by orthology. The organism may not use every step.
Class: Metabolism > Carbohydrate metabolism

Pyruvate oxidation, pyruvate => acetyl-CoA (module M00307, complete in this genome):
(1) Pyruvate + Thiamin diphosphate => 2-(alpha-Hydroxyethyl)thiamine diphosphate. Pyruvate + Thiamin diphosphate <=> 2-(alpha-Hydroxyethyl)thiamine diphosphate + CO2 (R00014, EC 1.2.4.1). Catalysed by pyruvate dehydrogenase E1 component: aceE (IX88_01420).
(2) 2-(alpha-Hydroxyethyl)thiamine diphosphate + Enzyme N6-(lipoyl)lysine <=> [Dihydrolipoyllysine-residue acetyltransferase] S-acetyldihydrolipoyllysine + Thiamin diphosphate (R03270, EC 1.2.4.1). Catalysed by pyruvate dehydrogenase E1 component: aceE.
(3) [Dihydrolipoyllysine-residue acetyltransferase] S-acetyldihydrolipoyllysine <=> Acetyl-CoA + Enzyme N6-(dihydrolipoyl)lysine. Acetyl-CoA + Enzyme N6-(dihydrolipoyl)lysine <=> CoA + [Dihydrolipoyllysine-residue acetyltransferase] S-acetyldihydrolipoyllysine (R02569, EC 2.3.1.12). Catalysed by pyruvate dehydrogenase E2 component (dihydrolipoyllysine-residue acetyltransferase): IX88_01415, IX88_10465.
* Alternative to steps 1-3: Pyruvate => Acetyl-CoA. Pyruvate + CoA + NAD+ <=> Acetyl-CoA + CO2 + NADH + H+ (R00209, EC 1.2.1.104). Catalysed by pyruvate dehydrogenase E1 component: aceE; dihydrolipoyl dehydrogenase: IX88_10470, IX88_16685, IX88_17845; pyruvate dehydrogenase E2 component (dihydrolipoyllysine-residue acetyltransferase): IX88_01415, IX88_10465.
(4) Enzyme N6-(dihydrolipoyl)lysine <=> Enzyme N6-(lipoyl)lysine. Enzyme N6-(dihydrolipoyl)lysine + NAD+ <=> Enzyme N6-(lipoyl)lysine + NADH + H+ (R07618, EC 1.8.1.4). Catalysed by dihydrolipoyl dehydrogenase: IX88_10470, IX88_16685, IX88_17845.

Phosphate acetyltransferase-acetate kinase pathway, acetyl-CoA => acetate (module M00579, complete in this genome):
(1) Acetyl-CoA <=> Acetyl phosphate. Acetyl-CoA + Orthophosphate <=> CoA + Acetyl phosphate (R00230, EC 2.3.1.8). Catalysed by phosphate acetyltransferase: IX88_04710.
(2) Acetyl phosphate <=> Acetate. ATP + Acetate <=> ADP + Acetyl phosphate (R00315, EC 2.7.2.1). Catalysed by acetate kinase: IX88_04715.

CAM (Crassulacean acid metabolism), dark (module M00168, complete in this genome):
(1) Phosphoenolpyruvate + CO2 => Oxaloacetate. Orthophosphate + Oxaloacetate <=> H2O + Phosphoenolpyruvate + CO2 (R00345, EC 4.1.1.31). Catalysed by phosphoenolpyruvate carboxylase: IX88_02045.
(2) Oxaloacetate <=> (S)-Malate. (S)-Malate + NAD+ <=> Oxaloacetate + NADH + H+ (R00342, EC 1.1.1.37). Catalysed by malate dehydrogenase: IX88_18070.

Further reactions:
* (S)-Malate <=> Pyruvate + CO2. (S)-Malate + NADP+ <=> Pyruvate + CO2 + NADPH + H+ (R00216, EC 1.1.1.40). Catalysed by malate dehydrogenase (oxaloacetate-decarboxylating)(NADP+): IX88_14685.
* Pyruvate <=> Phosphoenolpyruvate. ATP + Pyruvate + H2O <=> AMP + Phosphoenolpyruvate + Orthophosphate (R00199, EC 2.7.9.2). Catalysed by pyruvate, water dikinase: IX88_13370.
* Acetate <=> Acetyl adenylate. ATP + Acetate <=> Diphosphate + Acetyl adenylate (R00316, EC 6.2.1.1). Catalysed by acetyl-CoA synthetase: IX88_01325, IX88_02825, IX88_13275.
* Acetyl adenylate <=> Acetyl-CoA. Acetyl adenylate + CoA <=> AMP + Acetyl-CoA (R00236, EC 6.2.1.1). Catalysed by acetyl-CoA synthetase: IX88_01325, IX88_02825, IX88_13275.
* Acetyl-CoA => Acetoacetyl-CoA. 2 Acetyl-CoA <=> CoA + Acetoacetyl-CoA (R00238, EC 2.3.1.9). Catalysed by acetyl-CoA C-acetyltransferase: IX88_10600, IX88_12810, IX88_17400, IX88_17445.
* Acetyl-CoA => (S)-Malate. (S)-Malate + CoA <=> Acetyl-CoA + H2O + Glyoxylate (R00472, EC 2.3.3.9). Catalysed by malate synthase: IX88_09920.
* (S)-Malate <=> Pyruvate. (S)-Malate + NAD+ <=> Pyruvate + CO2 + NADH + H+ (R00214, EC 1.1.1.38). Catalysed by malate dehydrogenase (oxaloacetate-decarboxylating): IX88_03000.
* Acetate <=> Acetyl-CoA. Succinyl-CoA + Acetate <=> Acetyl-CoA + Succinate (R10343, EC 2.8.3.18). Catalysed by succinyl-CoA:acetate CoA-transferase: IX88_00920.
* Acetyl-CoA => Malonyl-CoA. ATP + Acetyl-CoA + HCO3- <=> ADP + Orthophosphate + Malonyl-CoA (R00742, EC 6.4.1.2). Catalysed by acetyl-CoA carboxylase, biotin carboxylase subunit: IX88_12285; acetyl-CoA carboxylase carboxyl transferase subunit alpha: IX88_05245; acetyl-CoA carboxylase carboxyl transferase subunit beta: IX88_17520; acetyl-CoA carboxylase biotin carboxyl carrier protein: IX88_12280; acetyl-CoA/propionyl-CoA/long-chain acyl-CoA carboxylase, biotin carboxylase, biotin carboxyl carrier protein: IX88_08520.
* Acetyl-CoA => alpha-Isopropylmalate. alpha-Isopropylmalate + CoA <=> Acetyl-CoA + 3-Methyl-2-oxobutanoic acid + H2O (R01213, EC 2.3.3.13). Catalysed by 2-isopropylmalate synthase: IX88_04665.
* Pyruvate <=> (R)-Lactate. (R)-Lactate + Quinone <=> Pyruvate + Hydroquinone (R11591, EC 1.1.5.12). Catalysed by D-lactate dehydrogenase (quinone): IX88_02675.
* (R)-Lactate <=> Pyruvate. (R)-Lactate + NAD+ <=> Pyruvate + NADH + H+ (R00704, EC 1.1.1.28). Catalysed by D-lactate dehydrogenase (quinone): IX88_02675.
* Oxaloacetate <=> Phosphoenolpyruvate. GTP + Oxaloacetate <=> GDP + Phosphoenolpyruvate + CO2 (R00431, EC 4.1.1.32). Catalysed by phosphoenolpyruvate carboxykinase (GTP): IX88_16500.
* Oxaloacetate <=> Phosphoenolpyruvate. ITP + Oxaloacetate <=> IDP + Phosphoenolpyruvate + CO2 (R00726, EC 4.1.1.32). Catalysed by phosphoenolpyruvate carboxykinase (GTP): IX88_16500.
* (S)-Malate <=> Fumarate. (S)-Malate <=> Fumarate + H2O (R01082, EC 4.2.1.2). Catalysed by fumarate hydratase, class I: IX88_04705; fumarate hydratase, class II: IX88_12160.
* (S)-Malate <=> Oxaloacetate. (S)-Malate + FAD <=> Oxaloacetate + FADH2 (R01257, EC 1.1.5.4). Catalysed by malate dehydrogenase (quinone): IX88_06635.
* (S)-Lactate => Pyruvate. (S)-Lactate + 2 Ferricytochrome c <=> Pyruvate + 2 Ferrocytochrome c + 2 H+ (R00196, EC 1.1.2.3). Catalysed by L-lactate dehydrogenase (cytochrome): lldD (IX88_02670).
* Ethanol <=> Acetaldehyde. Ethanol + NADP+ <=> Acetaldehyde + NADPH + H+ (R00746, EC 1.1.1.2). Catalysed by alcohol/geraniol dehydrogenase (NADP+): IX88_01975; alcohol dehydrogenase (NADP+): IX88_11120.
* Acetaldehyde <=> Acetate. Acetaldehyde + NADP+ + H2O <=> Acetate + NADPH + H+ (R00711, EC 1.2.1.-). Catalysed by aldehyde dehydrogenase: IX88_13050.
* Ethanol <=> Acetaldehyde. Ethanol + NAD+ <=> Acetaldehyde + NADH + H+ (R00754, EC 1.1.1.1). Catalysed by alcohol dehydrogenase: IX88_12750, IX88_16770; S-(hydroxymethyl)glutathione dehydrogenase / alcohol dehydrogenase: IX88_10825; alcohol dehydrogenase: IX88_13035.
* (R)-S-Lactoylglutathione => (R)-Lactate. (R)-S-Lactoylglutathione + H2O <=> Glutathione + (R)-Lactate (R01736, EC 3.1.2.6). Catalysed by hydroxyacylglutathione hydrolase: IX88_04205, IX88_13510.
* Methylglyoxal => (R)-Lactate. (R)-Lactate <=> Methylglyoxal + H2O (R09796, EC 4.2.1.130). Catalysed by D-lactate dehydratase / protein deglycase: IX88_16995.
* (R)-S-Lactoylglutathione <=> Methylglyoxal. (R)-S-Lactoylglutathione <=> Glutathione + Methylglyoxal (R02530, EC 4.4.1.5). Catalysed by lactoylglutathione lyase: IX88_15335.

Other genes on the map:
* IX88_13910: bifunctional glyoxylate/hydroxypyruvate reductase B [K00090; EC 1.1.1.79, 1.1.1.81, 1.1.1.215]

Modules complete in this genome:
* Phosphate acetyltransferase-acetate kinase pathway, acetyl-CoA => acetate (M00579)
* CAM (Crassulacean acid metabolism), dark (M00168)
* Pyruvate oxidation, pyruvate => acetyl-CoA (M00307)
